Energy Metabolism in an organism or community that the file does not name
Subsystem of B3R18 (sirno/niche_expansion_data), a genome-scale metabolic model of an organism or community that the file does not name. It holds 7 reactions and 8 genes.
The model file names no subsystems; reactions are grouped by the subsystem or pathway that their identifiers have in BiGG, VMH, KEGG or MetaCyc, so a group may be only a fragment of its pathway.

- FADH2 + 2 NAD+ + Ferredoxin (reduced form 4:2) <-> FAD + 2 NADH + Ferredoxin (oxidized form 4:2) in the cytosol. NAD:FAD oxidoreductase, encoded by SEED_fig_6666666_289155_peg_3510 or SEED_fig_6666666_289155_peg_3511.
- 4 H+ [cytosol] + 0.5 O2 [cytosol] + 2 Ferrocytochrome C [cytosol] -> H2O [cytosol] + 2 H+ [periplasm] + 2 Ferricytochrome c [cytosol]. Cytochrome-c oxidase (2 protons translocated) periplasm (EC 1.9.3.1), encoded by SEED_fig_6666666_289155_peg_305.
- H+ [cytosol] + Menaquinol 8 [cytosol] + 2 Ferricytochrome c [cytosol] -> Menaquinone 8 [cytosol] + 3 H+ [periplasm] + 2 Ferrocytochrome C [cytosol]. Menaquinone cytochrome oxidoreductase (periplasmic) 3 proton translocated / 2e-, encoded by SEED_fig_6666666_289155_peg_311 and SEED_fig_6666666_289155_peg_312.
- FADH2 + Menaquinone 8 -> FAD + Menaquinol 8 in the cytosol. Menaquinone:FAD oxidoreductase, encoded by SEED_fig_6666666_289155_peg_2254 or (SEED_fig_6666666_289155_peg_2254 and SEED_fig_6666666_289155_peg_3510) or (SEED_fig_6666666_289155_peg_2254 and SEED_fig_6666666_289155_peg_3511).
- H+ [cytosol] + Ferricytochrome c [cytosol] + Periplasmic cytochromes c type - reduced [periplasm] -> H+ [periplasm] + Ferrocytochrome C [cytosol] + Periplasmic cytochromes c type oxidized [periplasm]. Periplasmic Cytochromes Intracellular cytochrome electron transfer (proton coupled, 1 H+ in), encoded by SEED_fig_6666666_289155_peg_96.
- NADH + 2 Rubredoxin oxidized -> H+ + NAD+ + 2 Rubredoxin reduced in the cytosol. Rubredoxin oxidoreductase, encoded by SEED_fig_6666666_289155_peg_1040.
- 4 H+ + O2 + 4 Rubredoxin reduced -> 2 H2O + 4 Rubredoxin oxidized in the cytosol. Rubredoxin oxygen reductase, encoded by SEED_fig_6666666_289155_peg_1040.